Drug metabolism in Homo sapiens (part 3 of 4)
Subsystem of blankName (saracardoso/Metabolic_Models), a genome-scale metabolic model of Homo sapiens. It holds 572 reactions and 55 genes.

283. efflux of 4-OH-midazolam-glucuronide into hepatic vein (MAR12402)
   4-OH-midazolam-glucuronide [cytosol] -> 4-OH-midazolam-glucuronide [extracellular]
   Evidence: PMID 18256203, 7199324 Closed in the default model.

284. glucuronidation of 4-OH-midazolam in enterocytes (MAR12403)
   UDP-glucuronate + 4-OH-midazolam -> H+ + UDP + 4-OH-midazolam-glucuronide  (endoplasmic reticulum)
   Genes: UGT2B4 or UGT2B7 or UGT1A4
   Evidence: PMID 8689807, 3196361, 8185679, 18256203, 17998299 Closed in the default model.

285. 4HMDGLUCitr (MAR12906)
   4-OH-midazolam-glucuronide [endoplasmic reticulum] -> 4-OH-midazolam-glucuronide [cytosol] Closed in the default model.

286. oxidation of midazolam to 4-OH-midazolam in hepatocytes (MAR12404), EC 1.14.13.-, 1.14.14.1
   H+ + NADPH + O2 + Midazolam -> H2O + NADP+ + 4-OH-midazolam  (endoplasmic reticulum)
   Genes: CYP3A5 or CYP3A4
   Evidence: PMID 8689807, 3196361, 8185679, 18256203, 17635335

287. 4OHMDZitr (MAR12907)
   4-OH-midazolam [endoplasmic reticulum] -> 4-OH-midazolam [cytosol] Closed in the default model.

288. efflux of 4-OH-midazolam into hepatic vein (MAR12405)
   4-OH-midazolam [cytosol] -> 4-OH-midazolam [extracellular]
   Evidence: PMID 18256203, 7199324 Closed in the default model.

289. oxidation of triol metabolite to 3-keto-5,6,-dihydroxy-pravastatin in hepatocytes (MAR12406), EC 1.14.13.-
   H+ + NADPH + O2 + triol metabolite of pravastatin -> 2 H2O + NADP+ + 3-keto-5,6,-dihydroxy-pravastatin  (endoplasmic reticulum)
   Genes: CYP3A4
   Evidence: PMID 9929499, 1680649, 9804052, 11192474 Closed in the default model.

290. 56DHPVSitr (MAR12908)
   3-keto-5,6,-dihydroxy-pravastatin [endoplasmic reticulum] -> 3-keto-5,6,-dihydroxy-pravastatin [cytosol] Closed in the default model.

291. efflux of 3-keto-5,6,-dihydroxy-pravastatin into bile (MAR12407)
   ATP [cytosol] + H2O [cytosol] + 3-keto-5,6,-dihydroxy-pravastatin [cytosol] -> ADP [cytosol] + H+ [cytosol] + Pi [cytosol] + 3-keto-5,6,-dihydroxy-pravastatin [extracellular]
   Genes: ABCC2 or ABCB11 or ABCG2
   Evidence: PMID 16714062, 17177112 Closed in the default model.

292. exit of 3-keto-5,6,-dihydroxy-pravastatin into hepatic vein (MAR12408)
   3-keto-5,6,-dihydroxy-pravastatin [cytosol] -> 3-keto-5,6,-dihydroxy-pravastatin [extracellular]
   Evidence: PMID 1680649, 11192473, 9804052, 16714062, 18563955 Closed in the default model.

293. glucuronidation of 5-hydroxy-fluvastatin (MAR12412)
   UDP-glucuronate + 5-hydroxy-fluvastatin -> H+ + UDP + 5-hydroxy-fluvastatin-glucuronide  (endoplasmic reticulum)
   Evidence: PMID 8104114 Closed in the default model.

294. oxidation of fluvastatin to 5-hydroxy-fluvastatin in hepatocytes (MAR12414), EC 1.14.13.-, 1.14.14.1
   H+ + NADPH + O2 + fluvastatin -> H2O + NADP+ + 5-hydroxy-fluvastatin  (endoplasmic reticulum)
   Genes: CYP2D6 or CYP2C9 or CYP2C8 or CYP3A4
   Evidence: PMID 10064574, 11368292, 8104114, 9804052 Closed in the default model.

295. glucuronidation of 6-hydroxy-fluvastatin (MAR12444)
   UDP-glucuronate + 5-hydroxy-fluvastatin -> H+ + UDP + 6-hydroxy-fluvastatin-glucuronide  (endoplasmic reticulum)
   Evidence: PMID 8104114 Closed in the default model.

296. 5OHFVSitr (MAR12910)
   5-hydroxy-fluvastatin [endoplasmic reticulum] -> 5-hydroxy-fluvastatin [cytosol] Closed in the default model.

297. efflux of 5-hydroxy-fluvastatin into bile for excretion into faeces (MAR12415)
   ATP [cytosol] + H2O [cytosol] + 5-hydroxy-fluvastatin [cytosol] -> ADP [cytosol] + H+ [cytosol] + Pi [cytosol] + 5-hydroxy-fluvastatin [extracellular] Closed in the default model.

298. excretion of 6-alpha-OH-gliclazide into bile (MAR12416)
   ATP [cytosol] + H2O [cytosol] + 6-alpha-OH-gliclazide [cytosol] -> ADP [cytosol] + H+ [cytosol] + Pi [cytosol] + 6-alpha-OH-gliclazide [extracellular]
   Evidence: PMID 1794262 Closed in the default model.

299. oxidation of gliclazide to 6-alpha-OH-gliclazide in hepatocytes (MAR12417)
   H+ + NADPH + O2 + Gliclazide -> H2O + NADP+ + 6-alpha-OH-gliclazide  (endoplasmic reticulum)
   Evidence: PMID 18204476, 1794262, 17517049, 8825191, 3984386 Closed in the default model.

300. 6AHGLZitr (MAR12912)
   6-alpha-OH-gliclazide [endoplasmic reticulum] -> 6-alpha-OH-gliclazide [cytosol] Closed in the default model.

301. excretion of 6-alpha-OH-gliclazide into hepatic vein (MAR12418)
   6-alpha-OH-gliclazide [cytosol] -> 6-alpha-OH-gliclazide [extracellular]
   Evidence: PMID 8825191 Closed in the default model.

302. excretion of 6-beta-OH-gliclazide into bile (MAR12419)
   ATP [cytosol] + H2O [cytosol] + 6-beta-OH-gliclazide [cytosol] -> ADP [cytosol] + H+ [cytosol] + Pi [cytosol] + 6-beta-OH-gliclazide [extracellular]
   Evidence: PMID 1794262 Closed in the default model.

303. excretion of 6-beta-OH-gliclazide-glucuronide into bile (MAR12420)
   ATP [cytosol] + H2O [cytosol] + 6-beta-OH-gliclazide-glucuronide [cytosol] -> ADP [cytosol] + H+ [cytosol] + Pi [cytosol] + 6-beta-OH-gliclazide-glucuronide [extracellular]
   Evidence: PMID 1794262 Closed in the default model.

304. glucuronidation of 6-beta-OH-gliclazide-glucuronide in hepatocytes (MAR12421)
   UDP-glucuronate + 6-beta-OH-gliclazide -> H+ + UDP + 6-beta-OH-gliclazide-glucuronide  (endoplasmic reticulum)
   Evidence: PMID 3984386 Closed in the default model.

305. 6BHGLZGLCitr (MAR12913)
   6-beta-OH-gliclazide-glucuronide [endoplasmic reticulum] -> 6-beta-OH-gliclazide-glucuronide [cytosol] Closed in the default model.

306. excretion of 6-beta-OH-gliclazide-glucuronide into hepatic vein (MAR12422)
   6-beta-OH-gliclazide-glucuronide [cytosol] -> 6-beta-OH-gliclazide-glucuronide [extracellular]
   Evidence: PMID 8825191 Closed in the default model.

307. oxidation of gliclazide to 6-beta-OH-gliclazide in hepatocytes (MAR12423), EC 1.14.13.-, 1.14.14.1
   H+ + NADPH + O2 + Gliclazide -> H2O + NADP+ + 6-beta-OH-gliclazide  (endoplasmic reticulum)
   Genes: CYP2D6 or CYP2C9 or CYP2C8 or CYP2C19
   Evidence: PMID 18204476, 1794262, 17517049, 8825191, 3984386 Closed in the default model.

308. 6BHGLZitr (MAR13013)
   6-beta-OH-gliclazide [endoplasmic reticulum] -> 6-beta-OH-gliclazide [cytosol] Closed in the default model.

309. excretion of 6-beta-OH-gliclazide into hepatic vein (MAR12424)
   6-beta-OH-gliclazide [cytosol] -> 6-beta-OH-gliclazide [extracellular]
   Evidence: PMID 8825191 Closed in the default model.

310. oxidation of 6-exomethylene simvastatin to 6-beta-hydroxy carboxy simvastatin lactone form (MAR12427), EC 1.14.13.-, 1.14.14.1
   NADPH + 2 O2 + 6'-exomethylene-simvastatin-lactone form -> H2O2 + NADP+ + 6'-beta-carboxy-simvastatin-lactone form  (endoplasmic reticulum)
   Genes: CYP2D6 or CYP3A5 or CYP2C8 or CYP3A4
   Evidence: PMID 9321523, 9804052, 1976071, 1971563, 15998357, 9217719, 16388406 Closed in the default model.

311. efflux of 6-epipravastatin into bile (MAR12428)
   ATP [cytosol] + H2O [cytosol] + 6-epipravastatin [cytosol] -> ADP [cytosol] + H+ [cytosol] + Pi [cytosol] + 6-epipravastatin [extracellular]
   Genes: ABCC2 or ABCB11 or ABCG2
   Evidence: PMID 16714062, 17177112 Closed in the default model.

312. uptake of 6-epi-pravastatin by hepatocytes (MAR12431)
   HCO3- [cytosol] + 6-epipravastatin [extracellular] -> HCO3- [extracellular] + 6-epipravastatin [cytosol]
   Genes: SLCO1B1 or SLCO2B1
   Evidence: PMID 17177112 Closed in the default model.

313. 6-epi-pravastatin exit into portal blood (MAR12429)
   6-epipravastatin [cytosol] -> 6-epipravastatin [extracellular]
   Evidence: PMID 11192473 Closed in the default model.

314. isomerization of pravastatin to 6-epi-pravastatin in hepatocytes (MAR12430)
   pravastatin -> 6-epipravastatin  (cytosol)
   Evidence: PMID 9929499, 1680649, 11192473, 9804052 Closed in the default model.

315. oxidation of 6-exomethylene simvastatin to 6-beta-hydroxy methyl simvastatin (MAR12436), EC 1.14.13.-, 1.14.14.1
   H+ + H2O + NADPH + O2 + 6'-exomethylene-simvastatin-lactone form -> H2O2 + NADP+ + 6'-beta-hydroxy-methyl-simvastatin-lactone form  (endoplasmic reticulum)
   Genes: CYP2D6 or CYP3A5 or CYP2C8 or CYP3A4
   Evidence: PMID 9321523, 9804052, 1976071, 1971563, 15998357, 9217719, 16388406 Closed in the default model.

316. conversion of 6-beta-hydroxy simvastatin lactone to acid form (MAR12437), EC 3.1.1.2
   H2O + 6'-beta-hydroxy simvastatin lactone -> H+ + 6'-beta-hydroxy simvastatin acid  (cytosol)
   Genes: PON3
   Evidence: PMID 1976071, 9321523 Closed in the default model.

317. efflux of 6-beta-hydroxy simvastatin acid into bile (MAR12438)
   ATP [cytosol] + H2O [cytosol] + 6'-beta-hydroxy simvastatin acid [cytosol] -> ADP [cytosol] + H+ [cytosol] + Pi [cytosol] + 6'-beta-hydroxy simvastatin acid [extracellular] Closed in the default model.

318. oxidation of simvastatin to 6-beta-hydroxy simvastatin (MAR12439), EC 1.14.13.-, 1.14.14.1
   H+ + NADPH + O2 + simvastatin lactone form -> H2O + NADP+ + 6'-beta-hydroxy simvastatin lactone  (endoplasmic reticulum)
   Genes: CYP2D6 or CYP3A5 or CYP2C8 or CYP3A4
   Evidence: PMID 9321523, 9804052, 1976071, 1971563, 15998357, 9217719, 16388406 Closed in the default model.

319. 6HSMVitr (MAR12918)
   6'-beta-hydroxy simvastatin lactone [endoplasmic reticulum] -> 6'-beta-hydroxy simvastatin lactone [cytosol] Closed in the default model.

320. oxidation of simvastatin to 6-exomethylene lactone form (MAR12443), EC 1.14.13.-, 1.14.14.1
   H+ + NADPH + O2 + simvastatin lactone form -> 2 H2O + NADP+ + 6'-exomethylene-simvastatin-lactone form  (endoplasmic reticulum)
   Genes: CYP2D6 or CYP3A5 or CYP2C8 or CYP3A4
   Evidence: PMID 9321523, 9804052, 1976071, 1971563, 15998357, 9217719, 16388406 Closed in the default model.

321. oxidation of fluvastatin to 6-hydroxy-fluvastatin in hepatocytes (MAR12446), EC 1.14.13.-
   H+ + NADPH + O2 + fluvastatin -> H2O + NADP+ + 6-hydroxy-fluvastatin  (endoplasmic reticulum)
   Genes: CYP2C9
   Evidence: PMID 10064574, 11368292, 8104114, 9804052 Closed in the default model.

322. excretion of 7-alpha-OH-gliclazide into bile (MAR12448)
   ATP [cytosol] + H2O [cytosol] + 7-alpha-OH-gliclazide [cytosol] -> ADP [cytosol] + H+ [cytosol] + Pi [cytosol] + 7-alpha-OH-gliclazide [extracellular]
   Evidence: PMID 1794262 Closed in the default model.

323. oxidation of gliclazide to 7-alpha-OH-gliclazide in hepatocytes (MAR12449)
   H+ + NADPH + O2 + Gliclazide -> H2O + NADP+ + 7-alpha-OH-gliclazide  (endoplasmic reticulum)
   Evidence: PMID 18204476, 1794262, 17517049, 8825191, 3984386 Closed in the default model.

324. 7AHGLZitr (MAR12923)
   7-alpha-OH-gliclazide [endoplasmic reticulum] -> 7-alpha-OH-gliclazide [cytosol] Closed in the default model.

325. excretion of 7-alpha-OH-gliclazide into hepatic vein (MAR12450)
   7-alpha-OH-gliclazide [cytosol] -> 7-alpha-OH-gliclazide [extracellular]
   Evidence: PMID 8825191 Closed in the default model.

326. excretion of 7-beta-OH-gliclazide into bile (MAR12451)
   ATP [cytosol] + H2O [cytosol] + 7-beta-OH-gliclazide [cytosol] -> ADP [cytosol] + H+ [cytosol] + Pi [cytosol] + 7-beta-OH-gliclazide [extracellular]
   Evidence: PMID 1794262 Closed in the default model.

327. excretion of 7-beta-OH-gliclazide-glucuronide into bile (MAR12452)
   ATP [cytosol] + H2O [cytosol] + 7-beta-OH-gliclazide-glucuronide [cytosol] -> ADP [cytosol] + H+ [cytosol] + Pi [cytosol] + 7-beta-OH-gliclazide-glucuronide [extracellular]
   Evidence: PMID 1794262 Closed in the default model.

328. glucuronidation of 7-beta-OH-gliclazide-glucuronide in hepatocytes (MAR12453)
   UDP-glucuronate + 7-beta-OH-gliclazide -> H+ + UDP + 7-beta-OH-gliclazide-glucuronide  (endoplasmic reticulum)
   Evidence: PMID 3984386 Closed in the default model.

329. 7BHGLZGLCitr (MAR12924)
   7-beta-OH-gliclazide-glucuronide [endoplasmic reticulum] -> 7-beta-OH-gliclazide-glucuronide [cytosol] Closed in the default model.

330. excretion of 7-beta-OH-gliclazide-glucuronide into hepatic vein (MAR12454)
   7-beta-OH-gliclazide-glucuronide [cytosol] -> 7-beta-OH-gliclazide-glucuronide [extracellular]
   Evidence: PMID 8825191 Closed in the default model.

331. oxidation of gliclazide to 7-beta-OH-gliclazide in hepatocytes (MAR12455), EC 1.14.13.-, 1.14.14.1
   H+ + NADPH + O2 + Gliclazide -> H2O + NADP+ + 7-beta-OH-gliclazide  (endoplasmic reticulum)
   Genes: CYP2C9 or CYP2C8 or CYP2C19
   Evidence: PMID 18204476, 1794262, 17517049, 8825191, 3984386 Closed in the default model.

332. 7BHGLZitr (MAR13014)
   7-beta-OH-gliclazide [endoplasmic reticulum] -> 7-beta-OH-gliclazide [cytosol] Closed in the default model.

333. excretion of 7-beta-OH-gliclazide into hepatic vein (MAR12456)
   7-beta-OH-gliclazide [cytosol] -> 7-beta-OH-gliclazide [extracellular]
   Evidence: PMID 8825191 Closed in the default model.

334. efflux of acetaminophen by P-gp from the enterocytes into lumen (MAR12461), EC 3.6.3.44
   ATP [cytosol] + H2O [cytosol] + acetaminophen/paracetamol [cytosol] -> ADP [cytosol] + H+ [cytosol] + Pi [cytosol] + acetaminophen/paracetamol [extracellular]
   Genes: ABCB1
   Evidence: PMID 16930294, 20955690 Closed in the default model.

335. uptake of acetaminophen by enterocytes (MAR12469)
   acetaminophen/paracetamol [extracellular] <-> acetaminophen/paracetamol [cytosol]
   Evidence: PMID 8165189, 34689

336. ACMPitr (MAR12926)
   acetaminophen/paracetamol [cytosol] -> acetaminophen/paracetamol [endoplasmic reticulum] Closed in the default model.

337. glucuronidation of acetaminophen in hepatocytes (MAR12462), EC 2.4.1.17
   UDP-glucuronate + acetaminophen/paracetamol -> H+ + UDP + Acetaminophen glucuronide  (endoplasmic reticulum)
   Genes: UGT1A6 or UGT1A9 or UGT1A1
   Evidence: PMID 11714888, 11215692 Closed in the default model.

338. ACMPGLUitr (MAR12927)
   Acetaminophen glucuronide [endoplasmic reticulum] -> Acetaminophen glucuronide [cytosol] Closed in the default model.

339. efflux of acetaminophen-glucuronide-conjugate from enterocytes into portal blood (MAR12466)
   ATP [cytosol] + H2O [cytosol] + Acetaminophen glucuronide [cytosol] -> ADP [cytosol] + H+ [cytosol] + Pi [cytosol] + Acetaminophen glucuronide [extracellular]
   Genes: ABCC3

340. uptake of acetaminophen-glucuronide-conjugate by the hepatocytes (MAR12467)
   ATP [cytosol] + H2O [cytosol] + Acetaminophen glucuronide [extracellular] -> ADP [cytosol] + H+ [cytosol] + Pi [cytosol] + Acetaminophen glucuronide [cytosol]
   Genes: ABCC3

341. NAPQIhr (MAR13001)
   H+ + NADPH + O2 + acetaminophen/paracetamol -> 2 H2O + NADP+ + NAPQI  (endoplasmic reticulum) Closed in the default model.

342. TMACMPhr (MAR12996)
   5 H+ + 6 NADPH + O2 + SAM + NAPQI + PAPS -> 5 H2O + 6 NADP+ + SAH + thiomethyl-conjugate-acetaminophen + PAP  (endoplasmic reticulum) Closed in the default model.

343. PAPitr (MAR13006)
   PAP [endoplasmic reticulum] -> PAP [cytosol] Closed in the default model.

344. glucuronidation of thiomethyl-acetaminophen conjugate in hepatocytes (MAR12732)
   UDP-glucuronate + thiomethyl-conjugate-acetaminophen -> H+ + UDP + glucuronide-thiomethyl-acetaminophen conjugate  (endoplasmic reticulum)
   Evidence: PMID 1026559 Closed in the default model.

345. formation of thiomethyl-sulphoxide-conjugate of acetaminophen in hepatocytes (MAR12856)
   H+ + NADPH + O2 + thiomethyl-conjugate-acetaminophen -> H2O + NADP+ + thiomethyl-sulphoxide-conjugate-acetaminophen  (endoplasmic reticulum)
   Evidence: PMID 11215692 Closed in the default model.

346. glucuronidation of thiomethyl-sulphoxide-conjugate of acetaminophen in hepatocytes (MAR12873)
   UDP-glucuronate + thiomethyl-sulphoxide-conjugate-acetaminophen -> H+ + UDP + thiomethyl-sulphoxide-acetaminophen-glucuronide  (endoplasmic reticulum)
   Evidence: PMID 1026559 Closed in the default model.

347. THSACMPitr (MAR12983)
   thiomethyl-sulphoxide-conjugate-acetaminophen [endoplasmic reticulum] -> thiomethyl-sulphoxide-conjugate-acetaminophen [cytosol] Closed in the default model.

348. TMACMPitr (MAR12985)
   thiomethyl-conjugate-acetaminophen [endoplasmic reticulum] -> thiomethyl-conjugate-acetaminophen [cytosol] Closed in the default model.

349. uptake of acetaminophen by the hepatocytes (MAR12470)
   ATP [cytosol] + H2O [cytosol] + acetaminophen/paracetamol [extracellular] -> ADP [cytosol] + H+ [cytosol] + Pi [cytosol] + acetaminophen/paracetamol [cytosol]
   Genes: ABCC3

350. uptake of acetaminophen-glutathione-conjugate into the enterocytes (MAR12463)
   acetaminophen-glutathione-conjugate [extracellular] -> acetaminophen-glutathione-conjugate [cytosol]
   Evidence: PMID 533560 Closed in the default model.

351. efflux of acetaminophen-glutathione-conjugate from enterocytes into portal blood (MAR12464)
   ATP [cytosol] + H2O [cytosol] + acetaminophen-glutathione-conjugate [cytosol] -> ADP [cytosol] + H+ [cytosol] + Pi [cytosol] + acetaminophen-glutathione-conjugate [extracellular]
   Genes: ABCC3

352. uptake of acetaminophen-glutathione-conjugate by the hepatocytes (MAR12465)
   ATP [cytosol] + H2O [cytosol] + acetaminophen-glutathione-conjugate [extracellular] -> ADP [cytosol] + H+ [cytosol] + Pi [cytosol] + acetaminophen-glutathione-conjugate [cytosol]
   Genes: ABCC3

353. ACMPGLUTitr (MAR13000)
   acetaminophen-glutathione-conjugate [cytosol] -> acetaminophen-glutathione-conjugate [endoplasmic reticulum] Closed in the default model.

354. ACMPGLUTTRsc (MAR12993)
   acetaminophen-glutathione-conjugate -> glutamate + cysteine-conjugate-acetaminophen + glycine  (endoplasmic reticulum) Closed in the default model.

355. GLYitr (MAR13004)
   glycine [endoplasmic reticulum] -> glycine [cytosol] Closed in the default model.

356. CYSACMPitr (MAR12998)
   cysteine-conjugate-acetaminophen [endoplasmic reticulum] -> cysteine-conjugate-acetaminophen [cytosol] Closed in the default model.

357. acetylation of cysteine-conjugate-acetaminophen in hepatocytes (MAR12559)
   acetyl-CoA + cysteine-conjugate-acetaminophen -> CoA + H+ + acetaminophen-mercapturate-conjugate/N-acetyl-cysteine-acetaminophen  (cytosol)
   Evidence: PMID 11215692 Closed in the default model.

358. efflux of acetaminophen-mercapturate-conjugate from enterocytes into portal blood (MAR12787)
   ATP [cytosol] + H2O [cytosol] + acetaminophen-mercapturate-conjugate/N-acetyl-cysteine-acetaminophen [cytosol] -> ADP [cytosol] + H+ [cytosol] + Pi [cytosol] + acetaminophen-mercapturate-conjugate/N-acetyl-cysteine-acetaminophen [extracellular]
   Genes: ABCC3

359. uptake of acetaminophen-mercapturate-conjugate by the hepatocytes (MAR12788)
   ATP [cytosol] + H2O [cytosol] + acetaminophen-mercapturate-conjugate/N-acetyl-cysteine-acetaminophen [extracellular] -> ADP [cytosol] + H+ [cytosol] + Pi [cytosol] + acetaminophen-mercapturate-conjugate/N-acetyl-cysteine-acetaminophen [cytosol]
   Genes: ABCC3

360. efflux of cysteine-conjugate-acetaminophen into hepatic vein (MAR12560)
   ATP [cytosol] + H2O [cytosol] + cysteine-conjugate-acetaminophen [cytosol] -> ADP [cytosol] + H+ [cytosol] + Pi [cytosol] + cysteine-conjugate-acetaminophen [extracellular]
   Evidence: PMID 1026559, 11215692 Closed in the default model.

361. alternative pathway for formation of AM19 from AM1 in hepatocytes (MAR12474), EC 1.14.13.-, 1.14.14.1
   H+ + NADPH + O2 + AM1 (cyclosporine) -> H2O + NADP+ + AM19 (cyclosporine)  (endoplasmic reticulum)
   Genes: CYP3A5 or CYP3A4
   Evidence: PMID 8595701

362. AM19CSitr (MAR12928)
   AM19 (cyclosporine) [endoplasmic reticulum] <-> AM19 (cyclosporine) [cytosol]

363. efflux of AM19-cyclosporine into bile (MAR12476)
   ATP [cytosol] + H2O [cytosol] + AM19 (cyclosporine) [cytosol] -> ADP [cytosol] + H+ [cytosol] + Pi [cytosol] + AM19 (cyclosporine) [extracellular]
   Evidence: PMID 8361996, 8595701, 3276417, 1788988 Closed in the default model.

364. efflux of AM19-cyclosporine into hepatic vein (MAR12524)
   AM19 (cyclosporine) [cytosol] <-> AM19 (cyclosporine) [extracellular]
   Evidence: PMID 8361996, 8595701, 3276417, 1788988

365. oxidation of AM9 to AM19 (cyclosporine) in hepatocytes (MAR12475)
   H+ + NADPH + O2 + AM9 (cyclosporine) -> H2O + NADP+ + AM19 (cyclosporine)  (endoplasmic reticulum)
   Evidence: PMID 8361996, 2568911, 10503812 Closed in the default model.

366. demethylation of AM1A to AM1A4N in hepatocytes (MAR12477)
   H+ + SAH + AM1A (cyclosporine) -> SAM + AM1A4N (cyclosporine)  (cytosol)
   Evidence: PMID 8361996, 2568911, 10503812 Closed in the default model.

367. efflux of AM1A4N-cyclosporine into bile (MAR12478)
   ATP [cytosol] + H2O [cytosol] + AM1A4N (cyclosporine) [cytosol] -> ADP [cytosol] + H+ [cytosol] + Pi [cytosol] + AM1A4N (cyclosporine) [extracellular]
   Evidence: PMID 1788988, 8361996, 8595701, 3276417 Closed in the default model.

368. oxidation of AM1c to AM1Ac in hepatocytes (alternative mechanism) (MAR12479)
   O2 + AM1c (cyclosporine) -> H+ + H2O + AM1Ac (cyclosporine)  (endoplasmic reticulum)
   Evidence: PMID 8595701, 8361996 Closed in the default model.

369. formation of AM1A-cyclosporine in hepatocytes (MAR12481)
   NADPH + O2 + AM1AL (cyclosporine) -> H2O + NADP+ + AM1A (cyclosporine)  (endoplasmic reticulum)
   Evidence: PMID 8361996, 2568911, 10503812 Closed in the default model.

370. AM1ACSitr (MAR12930)
   AM1A (cyclosporine) [endoplasmic reticulum] -> AM1A (cyclosporine) [cytosol] Closed in the default model.

371. efflux of AM1A-cyclosporine into bile (MAR12482)
   ATP [cytosol] + H2O [cytosol] + AM1A (cyclosporine) [cytosol] -> ADP [cytosol] + H+ [cytosol] + Pi [cytosol] + AM1A (cyclosporine) [extracellular]
   Evidence: PMID 8361996, 8595701, 3276417, 1788988 Closed in the default model.

372. efflux of AM1A (cyclosporine) into portal blood (MAR12483)
   AM1A (cyclosporine) [cytosol] -> AM1A (cyclosporine) [extracellular]
   Evidence: PMID 8849485, 1389941, 8361996, 8595701 Closed in the default model.

373. formation of AM1AL-cyclosporine in hepatocytes (MAR12484)
   NADP+ + AM1 (cyclosporine) -> H+ + NADPH + AM1AL (cyclosporine)  (cytosol)
   Evidence: PMID 8361996, 2568911, 10503812 Closed in the default model.

374. efflux of AM1AL-cyclosporine into bile (MAR12485)
   ATP [cytosol] + H2O [cytosol] + AM1AL (cyclosporine) [cytosol] -> ADP [cytosol] + H+ [cytosol] + Pi [cytosol] + AM1AL (cyclosporine) [extracellular]
   Evidence: PMID 1788988, 8361996, 8595701, 3276417 Closed in the default model.

375. efflux of AM1AL (cyclosporine) into portal blood (MAR12486)
   AM1AL (cyclosporine) [cytosol] -> AM1AL (cyclosporine) [extracellular]
   Evidence: PMID 8849485, 1389941, 8361996, 8595701 Closed in the default model.

376. AM1ALCSitr (MAR12931)
   AM1AL (cyclosporine) [cytosol] -> AM1AL (cyclosporine) [endoplasmic reticulum] Closed in the default model.

377. demethylation of AM1c9 to AM1c4N9 in hepatocytes (alternative mechanism) (MAR12487)
   H+ + SAH + AM1c9 (cyclosporine) -> SAM + AM1c4N9 (cyclosporine)  (cytosol)
   Evidence: PMID 8595701, 8361996 Closed in the default model.

378. efflux of AM1c4N9-cyclosporine into bile (MAR12488)
   ATP [cytosol] + H2O [cytosol] + AM1c4N9 (cyclosporine) [cytosol] -> ADP [cytosol] + H+ [cytosol] + Pi [cytosol] + AM1c4N9 (cyclosporine) [extracellular]
   Evidence: PMID 1788988, 8361996, 8595701, 3276417 Closed in the default model.

379. oxidation of AM1c to AM1c9 in hepatocytes (alternative mechanism) (MAR12489)
   H+ + NADPH + O2 + AM1c (cyclosporine) -> H2O + NADP+ + AM1c9 (cyclosporine)  (endoplasmic reticulum)
   Evidence: PMID 8595701, 8361996 Closed in the default model.

380. AM1C9CSitr (MAR12932)
   AM1c9 (cyclosporine) [endoplasmic reticulum] -> AM1c9 (cyclosporine) [cytosol] Closed in the default model.

381. efflux of AM1c9-cyclosporine into bile (MAR12490)
   ATP [cytosol] + H2O [cytosol] + AM1c9 (cyclosporine) [cytosol] -> ADP [cytosol] + H+ [cytosol] + Pi [cytosol] + AM1c9 (cyclosporine) [extracellular]
   Evidence: PMID 8361996, 8595701, 3276417, 1788988 Closed in the default model.

382. efflux of AM1c9-cyclosporine into hepatic vein (MAR12491)
   AM1c9 (cyclosporine) [cytosol] -> AM1c9 (cyclosporine) [extracellular]
   Evidence: PMID 8361996, 8595701, 3276417, 1788988 Closed in the default model.

383. oxidation of cyclosporine to AM1c in hepatocytes (MAR12492)
   H+ + NADPH + O2 + cyclosporine -> H2O + NADP+ + AM1c (cyclosporine)  (endoplasmic reticulum)
   Evidence: PMID 8361996, 2568911, 10503812 Closed in the default model.

384. glucuronidation of AM1c in hepatocytes (MAR12495)
   UDP-glucuronate + AM1c (cyclosporine) -> H+ + UDP + AM1c-glucuronide (cyclosporine)  (endoplasmic reticulum)
   Evidence: PMID 8361996 Closed in the default model.

385. AM1CCSitr (MAR13015)
   AM1c (cyclosporine) [endoplasmic reticulum] -> AM1c (cyclosporine) [cytosol] Closed in the default model.

386. efflux of AM1c-cyclosporine into bile (MAR12493)
   ATP [cytosol] + H2O [cytosol] + AM1c (cyclosporine) [cytosol] -> ADP [cytosol] + H+ [cytosol] + Pi [cytosol] + AM1c (cyclosporine) [extracellular]
   Evidence: PMID 8361996, 8595701, 3276417, 1788988 Closed in the default model.

387. efflux of AM1c-cyclosporine into hepatic vein (MAR12494)
   AM1c (cyclosporine) [cytosol] -> AM1c (cyclosporine) [extracellular]
   Evidence: PMID 8361996, 8595701, 3276417, 1788988 Closed in the default model.

388. oxidation of cyclosporine to AM1 in hepatocytes (MAR12497), EC 1.14.13.-, 1.14.14.1
   H+ + NADPH + O2 + cyclosporine -> H2O + NADP+ + AM1 (cyclosporine)  (endoplasmic reticulum)
   Genes: CYP3A5 or CYP3A4
   Evidence: PMID 8361996, 2568911, 10503812

389. AM1CSAitr (MAR13024)
   AM1 (cyclosporine) [endoplasmic reticulum] -> AM1 (cyclosporine) [cytosol] Closed in the default model.

390. efflux of AM1 (cyclosporine) into portal blood (MAR12498)
   AM1 (cyclosporine) [cytosol] -> AM1 (cyclosporine) [extracellular]
   Evidence: PMID 8849485, 1389941, 8361996, 8595701 Closed in the default model.

391. efflux of AM1-cyclosporine into bile (MAR12525)
   ATP [cytosol] + H2O [cytosol] + AM1 (cyclosporine) [cytosol] -> ADP [cytosol] + H+ [cytosol] + Pi [cytosol] + AM1 (cyclosporine) [extracellular]
   Evidence: PMID 8361996, 8595701, 3276417, 1788988 Closed in the default model.

392. demethylation of AM9 to AM4N9 in hepatocytes (MAR12499)
   H+ + SAH + AM9 (cyclosporine) -> SAM + AM4N9 (cyclosporine)  (cytosol)
   Evidence: PMID 8361996, 2568911, 10503812

393. efflux of AM4N9-cyclosporine into hepatic vein (MAR12501)
   AM4N9 (cyclosporine) [cytosol] <-> AM4N9 (cyclosporine) [extracellular]
   Evidence: PMID 8361996, 8595701, 3276417, 1788988

394. efflux of AM4N9-cyclosporine into bile (MAR12502)
   ATP [cytosol] + H2O [cytosol] + AM4N9 (cyclosporine) [cytosol] -> ADP [cytosol] + H+ [cytosol] + Pi [cytosol] + AM4N9 (cyclosporine) [extracellular]
   Evidence: PMID 8361996, 8595701, 3276417, 1788988 Closed in the default model.

395. oxidation of AM4N to AM4N9 in hepatocytes (MAR12500)
   H+ + NADPH + O2 + AM4N (cyclosporine) -> H2O + NADP+ + AM4N9 (cyclosporine)  (endoplasmic reticulum)
   Evidence: PMID 8361996, 2568911, 10503812 Closed in the default model.

396. AM4N9CSitr (MAR12934)
   AM4N9 (cyclosporine) [endoplasmic reticulum] -> AM4N9 (cyclosporine) [cytosol] Closed in the default model.

397. demethylation of cyclosporine to AM4N in hepatocytes (MAR12503)
   H+ + SAH + cyclosporine -> SAM + AM4N (cyclosporine)  (cytosol)
   Evidence: PMID 8361996, 2568911, 10503812 Closed in the default model.

398. efflux of AM4N-cyclosporine into bile (MAR12504)
   ATP [cytosol] + H2O [cytosol] + AM4N (cyclosporine) [cytosol] -> ADP [cytosol] + H+ [cytosol] + Pi [cytosol] + AM4N (cyclosporine) [extracellular]
   Evidence: PMID 8361996, 8595701, 3276417, 1788988 Closed in the default model.

399. efflux of AM4N (cyclosporine) into portal blood (MAR12505)
   AM4N (cyclosporine) [cytosol] -> AM4N (cyclosporine) [extracellular]
   Evidence: PMID 8849485, 1389941, 8361996, 8595701 Closed in the default model.

400. AM4NCSitr (MAR12935)
   AM4N (cyclosporine) [cytosol] -> AM4N (cyclosporine) [endoplasmic reticulum] Closed in the default model.

401. oxidation of cyclosporine to AM9 in hepatocytes (MAR12506), EC 1.14.13.-, 1.14.14.1
   H+ + NADPH + O2 + cyclosporine -> H2O + NADP+ + AM9 (cyclosporine)  (endoplasmic reticulum)
   Genes: CYP3A5 or CYP3A4
   Evidence: PMID 8361996, 2568911, 10503812

402. AM9CSAitr (MAR13025)
   AM9 (cyclosporine) [endoplasmic reticulum] <-> AM9 (cyclosporine) [cytosol]

403. efflux of AM9-cyclosporine into bile (MAR12507)
   ATP [cytosol] + H2O [cytosol] + AM9 (cyclosporine) [cytosol] -> ADP [cytosol] + H+ [cytosol] + Pi [cytosol] + AM9 (cyclosporine) [extracellular]
   Evidence: PMID 8361996, 8595701, 3276417, 1788988 Closed in the default model.

404. efflux of AM9 (cyclosporine) into portal blood (MAR12508)
   AM9 (cyclosporine) [cytosol] -> AM9 (cyclosporine) [extracellular]
   Evidence: PMID 8849485, 1389941, 8361996, 8595701 Closed in the default model.

405. uptake of atorvastatin by enterocytes by MCT1 (MAR12509)
   H+ [extracellular] + atorvastatin-acid [extracellular] <-> H+ [cytosol] + atorvastatin-acid [cytosol]
   Genes: SLC16A1
   Evidence: PMID 10751037, 14695265, 9639576

406. efflux of atorvastatin acid by P-gp from the enterocytes into lumen (MAR12514), EC 3.6.3.44
   ATP [cytosol] + H2O [cytosol] + atorvastatin-acid [cytosol] -> ADP [cytosol] + H+ [cytosol] + Pi [cytosol] + atorvastatin-acid [extracellular]
   Genes: ABCB1
   Evidence: PMID 10751037, 15616150 Closed in the default model.

407. uptake of atorvastatin by enterocytes (MAR12510)
   HCO3- [cytosol] + atorvastatin-acid [extracellular] -> HCO3- [extracellular] + atorvastatin-acid [cytosol]
   Genes: SLCO2B1 Closed in the default model.

408. lactonization of atorvastatin in hepatocytes (MAR12520)
   ATP + atorvastatin-acid -> AMP + PPi + atorvastatin-lactone  (cytosol)
   Evidence: PMID 11038166, 14531725, 11950779 Closed in the default model.

409. conversion of lactone to acid form of atorvastatin in hepatocytes (MAR12511), EC 3.1.1.2
   H2O + atorvastatin-lactone -> H+ + atorvastatin-acid  (cytosol)
   Genes: PON3
   Evidence: PMID 11038166, 14531725, 11950779 Closed in the default model.

410. ATVACIDitr (MAR13009)
   atorvastatin-acid [cytosol] <-> atorvastatin-acid [endoplasmic reticulum]

411. glucuronidation of atorvastatin to atorvastatin acyl glucuronide (G2) in hepatocytes (MAR12515), EC 2.4.1.17
   UDP-glucuronate + atorvastatin-acid -> UDP + atorvastatin-acyl-glucuronide / G2  (endoplasmic reticulum)
   Genes: UGT2B7 or UGT1A1 or UGT1A8 or UGT1A3 or UGT1A4
   Evidence: PMID 17470524 Closed in the default model.

412. spontaneous conversion of glucuronide (G2) to lactone form of atorvastatin (MAR12519)
   atorvastatin-acyl-glucuronide / G2 -> glucuronate + atorvastatin-lactone  (endoplasmic reticulum)
   Evidence: PMID 17470524 Closed in the default model.

413. glucuronidation of atorvastatin lactone to atorvastain lactone ether glucuronide (G3) in hepatocytes (MAR12517), EC 2.4.1.17
   UDP-glucuronate + atorvastatin-lactone -> H+ + UDP + atorvastatin-lactone-ether-glucuronide / G3  (endoplasmic reticulum)
   Genes: UGT2B7 or UGT1A1 or UGT1A8 or UGT1A3 or UGT1A4
   Evidence: PMID 17470524 Closed in the default model.

414. spontaneous conversion of atorvastain lactone ether glucuronide (G3) to atorvastatin-lactone in hepatocytes (MAR12521)
   H2O + atorvastatin-lactone-ether-glucuronide / G3 -> glucuronate + atorvastatin-lactone  (endoplasmic reticulum)
   Evidence: PMID 17470524 Closed in the default model.

415. ATVLACitr (MAR13010)
   atorvastatin-lactone [cytosol] <-> atorvastatin-lactone [endoplasmic reticulum]

416. glucuronidation of atorvastatin to atorvastatin ether glucuronide (G1) in hepatocytes (MAR12516), EC 2.4.1.17
   2 UDP-glucuronate + atorvastatin-acid -> 2 H+ + 2 UDP + atorvastatin-ether-glucuronide -G1  (endoplasmic reticulum)
   Genes: UGT1A9 or UGT1A3 or UGT1A4
   Evidence: PMID 17470524 Closed in the default model.

417. spontaneous conversion of atorvastatin ether glucuronide (G1) to atorvastatin-acid (MAR12512)
   2 H2O + atorvastatin-ether-glucuronide -G1 -> 2 glucuronate + atorvastatin-acid  (endoplasmic reticulum)
   Evidence: PMID 17470524 Closed in the default model.

418. passive diffusion of atorvastatin lactone into hepatocytes (MAR12522)
   atorvastatin-lactone [extracellular] <-> atorvastatin-lactone [cytosol]
   Evidence: PMID 21710988, 14531725

419. efflux of atorvastatin lactone by P-gp from the enterocytes into lumen (MAR12523), EC 3.6.3.44
   ATP [cytosol] + H2O [cytosol] + atorvastatin-lactone [cytosol] -> ADP [cytosol] + H+ [cytosol] + Pi [cytosol] + atorvastatin-lactone [extracellular]
   Genes: ABCB1
   Evidence: PMID 15616150 Closed in the default model.

420. uptake of atorvastatin-lactone into hepatocytes (MAR12518)
   HCO3- [cytosol] + atorvastatin-lactone [extracellular] -> HCO3- [extracellular] + atorvastatin-lactone [cytosol]
   Genes: SLCO1B1 or SLCO2B1 Closed in the default model.

421. passive diffusion of atorvastatin into enterocytes (MAR12513)
   atorvastatin-acid [extracellular] -> atorvastatin-acid [cytosol]
   Evidence: PMID 21710988, 14531725 Closed in the default model.

422. excretion of carboxy-gliclazide into bile (MAR12530)
   ATP [cytosol] + H2O [cytosol] + carboxy-gliclazide [cytosol] -> ADP [cytosol] + H+ [cytosol] + Pi [cytosol] + carboxy-gliclazide [extracellular]
   Evidence: PMID 1794262 Closed in the default model.

423. oxidation of methyl-hydroxy-gliclazide to carboxy-gliclazide in hepatocytes (MAR12531)
   O2 + Methyl-hydroxy-gliclazide -> H+ + H2O + carboxy-gliclazide  (endoplasmic reticulum)
   Evidence: PMID 18204476, 1794262, 17517049, 8825191, 3984386 Closed in the default model.

424. CRGLZitr (MAR12938)
   carboxy-gliclazide [endoplasmic reticulum] -> carboxy-gliclazide [cytosol] Closed in the default model.